Pathway: Microbial metabolism in diverse environments - Agrobacterium tumefaciens Ach5 (part 2 of 2)
KEGG pathway atf01120
Organism: Agrobacterium tumefaciens Ach5 (Prokaryotes > Bacteria > Alphaproteobacteria > Agrobacterium)
Projected from a reference pathway through KEGG orthologs, so not all of it need apply to this organism.

## Further reactions
L-Serine <=> O-Acetyl-L-serine. L-Serine + Acetyl-CoA <=> O-Acetyl-L-serine + CoA (R00586, EC 2.3.1.30). Catalysed by serine O-acetyltransferase: cysE (Ach5_15110).
Hydrogen sulfide + O-Acetyl-L-serine <=> Acetate + L-Cysteine. O-Acetyl-L-serine + Hydrogen sulfide <=> L-Cysteine + Acetate (R00897, EC 2.5.1.47). Catalysed by cysteine synthase: cysK (Ach5_02880), cysK (Ach5_11200).
L-Serine <=> 5,10-Methylenetetrahydromethanopterin. L-Serine + 5,6,7,8-Tetrahydromethanopterin <=> 5,10-Methylenetetrahydromethanopterin + Glycine + H2O (R09099, EC 2.1.2.1). Catalysed by glycine hydroxymethyltransferase: Ach5_10800, Ach5_40930.
2-Phospho-D-glycerate <=> 3-Phospho-D-glycerate (R01518, EC 5.4.2.11, 5.4.2.12). Catalysed by 2,3-bisphosphoglycerate-independent phosphoglycerate mutase: pgm (Ach5_33290); 2,3-bisphosphoglycerate-dependent phosphoglycerate mutase: Ach5_22200.
alpha-D-Glucose 6-phosphate <=> beta-D-Fructose 6-phosphate (R02740, EC 5.3.1.9). Catalysed by glucose-6-phosphate isomerase: pgi.
Benzene-1,2,4-triol <=> 2-Maleylacetate. Benzene-1,2,4-triol + Oxygen <=> 2-Maleylacetate (R03891, EC 1.13.11.37). Catalysed by hydroxyquinol 1,2-dioxygenase: Ach5_23960.
Benzene-1,2,4-triol <=> 3-Hydroxy-cis,cis-muconate. Benzene-1,2,4-triol + Oxygen <=> 3-Hydroxy-cis,cis-muconate (R04061, EC 1.13.11.37). Catalysed by hydroxyquinol 1,2-dioxygenase: Ach5_23960.
3-Fumarylpyruvate <=> Fumarate + Pyruvate. 3-Fumarylpyruvate + H2O <=> Fumarate + Pyruvate (R01085, EC 3.7.1.20). Catalysed by fumarylpyruvate hydrolase: Ach5_14650.
3,4-Dihydroxybenzoate <=> 3-Carboxy-cis,cis-muconate. 3,4-Dihydroxybenzoate + Oxygen <=> 3-Carboxy-cis,cis-muconate (R01631, EC 1.13.11.3). Catalysed by protocatechuate 3,4-dioxygenase, alpha subunit: pcaG (Ach5_42360); protocatechuate 3,4-dioxygenase, beta subunit: pcaH (Ach5_42370).
Formate <=> CO2. Formate + NAD+ <=> H+ + CO2 + NADH (R00519, EC 1.17.1.9). Catalysed by formate dehydrogenase major subunit: fdhF (Ach5_44310); formate dehydrogenase iron-sulfur subunit: nuoF (Ach5_44300); formate dehydrogenase subunit delta: fdsD (Ach5_44320); formate dehydrogenase subunit gamma: nuoE (Ach5_44290).
4-Hydroxybenzoate <=> 3,4-Dihydroxybenzoate. 4-Hydroxybenzoate + Oxygen + NADPH + H+ <=> 3,4-Dihydroxybenzoate + NADP+ + H2O (R01298, EC 1.14.13.2). Catalysed by p-hydroxybenzoate 3-monooxygenase: pobA (Ach5_42410).
2,3-Dihydroxytoluene <=> 2-Hydroxy-6-keto-2,4-heptadienoate. 2,3-Dihydroxytoluene + Oxygen <=> 2-Hydroxy-6-keto-2,4-heptadienoate (R04089, EC 1.13.11.2). Catalysed by catechol 2,3-dioxygenase: Ach5_07210, Ach5_08210.
Formaldehyde <=> Formate. Formaldehyde + NAD+ + H2O <=> Formate + NADH + H+ (R00604, EC 1.2.1.46). Catalysed by glutathione-independent formaldehyde dehydrogenase: fdhA (Ach5_15070).
S-(Hydroxymethyl)glutathione <=> S-Formylglutathione. S-(Hydroxymethyl)glutathione + NAD+ <=> S-Formylglutathione + NADH + H+ (R06983, EC 1.1.1.284). Catalysed by S-(hydroxymethyl)glutathione dehydrogenase / alcohol dehydrogenase: adhC (Ach5_16000).
S-Formylglutathione <=> Formate. S-Formylglutathione + H2O <=> Formate + Glutathione (R00527, EC 3.1.2.12). Catalysed by S-formylglutathione hydrolase: fghA (Ach5_13420).
Methylamine <=> N-Methyl-L-glutamate. Methylamine + L-Glutamate <=> Ammonia + N-Methyl-L-glutamate (R01586, EC 2.1.1.21). Catalysed by methylamine---glutamate N-methyltransferase subunit A: purF (Ach5_36180); methylamine---glutamate N-methyltransferase subunit B: fwdC (Ach5_36170); methylamine---glutamate N-methyltransferase subunit C: Ach5_36160.
N-Methyl-L-glutamate <=> Formaldehyde. N-Methyl-L-glutamate + Acceptor + H2O <=> L-Glutamate + Formaldehyde + Reduced acceptor (R00609, EC 1.5.99.5). Catalysed by methylglutamate dehydrogenase subunit A: soxB (Ach5_40410); methylglutamate dehydrogenase subunit B: soxD (Ach5_40400); methylglutamate dehydrogenase subunit C: soxA (Ach5_40390); methylglutamate dehydrogenase subunit D: soxG (Ach5_40380).
D-Gluconic acid <=> 6-Phospho-D-gluconate. ATP + D-Gluconic acid <=> ADP + 6-Phospho-D-gluconate (R01737, EC 2.7.1.12). Catalysed by gluconokinase: gntK (Ach5_01790).
2-Dehydro-3-deoxy-D-gluconate <=> (4S)-4,6-Dihydroxy-2,5-dioxohexanoate. 2-Dehydro-3-deoxy-D-gluconate + NAD+ <=> (4S)-4,6-Dihydroxy-2,5-dioxohexanoate + NADH + H+ (R01542, EC 1.1.1.127). Catalysed by 2-dehydro-3-deoxy-D-gluconate 5-dehydrogenase: kduD (Ach5_29960).
L-Aspartate 4-semialdehyde <=> (2S,4S)-4-Hydroxy-2,3,4,5-tetrahydrodipicolinate. L-Aspartate 4-semialdehyde + Pyruvate <=> (2S,4S)-4-Hydroxy-2,3,4,5-tetrahydrodipicolinate + H2O (R10147, EC 4.3.3.7). Catalysed by 4-hydroxy-tetrahydrodipicolinate synthase: dapA (Ach5_08170), dapA (Ach5_09430), dapA (Ach5_23720), dapA (Ach5_36310), dapA (Ach5_47970), Ach5_48110, Ach5_49220.
5-Hydroxyectoine <=> (2S,3S)-2-Acetamido-3-hydroxy-4-aminobutyrate. 5-Hydroxyectoine + H2O <=> (2S,3S)-2-Acetamido-3-hydroxy-4-aminobutyrate (R13638, EC 3.5.4.44). Catalysed by ectoine hydrolase: doeA.
(2S,3S)-2-Acetamido-3-hydroxy-4-aminobutyrate <=> 4-Amino-L-allothreonine. (2S,3S)-2-Acetamido-3-hydroxy-4-aminobutyrate + H2O <=> 4-Amino-L-allothreonine + Acetate (R13639, EC 3.5.1.125). Catalysed by N2-acetyl-L-2,4-diaminobutanoate deacetylase: doeB.
2-Oxohept-3-enedioate <=> 2,4-Dihydroxyhept-2-enedioate. 2-Oxohept-3-enedioate + H2O <=> 2,4-Dihydroxyhept-2-enedioate (R04132, EC 4.2.1.-). Catalysed by 2-oxo-hept-3-ene-1,7-dioate hydratase: hpaH (Ach5_45960).
3-Hydroxypimeloyl-CoA <=> 3-Oxopimeloyl-CoA. 3-Hydroxypimeloyl-CoA + NAD+ <=> 3-Oxopimeloyl-CoA + NADH + H+ (R05305, EC 1.1.1.35). Catalysed by 3-hydroxyacyl-CoA dehydrogenase / enoyl-CoA hydratase / 3-hydroxybutyryl-CoA epimerase: fadB.
Xanthine <=> Urate. Xanthine + NAD+ + H2O <=> Urate + NADH + H+ (R02103, EC 1.17.1.4). Catalysed by xanthine dehydrogenase YagR molybdenum-binding subunit: yagR (Ach5_39930); xanthine dehydrogenase YagS FAD-binding subunit: yagS (Ach5_39920); xanthine dehydrogenase small subunit: xdhA (Ach5_21840); xanthine dehydrogenase large subunit: xdhB (Ach5_21850); xanthine dehydrogenase YagT iron-sulfur-binding subunit: yagT (Ach5_39910).
5-Hydroxyisourate <=> 5-Hydroxy-2-oxo-4-ureido-2,5-dihydro-1H-imidazole-5-carboxylate. 5-Hydroxyisourate + H2O <=> 5-Hydroxy-2-oxo-4-ureido-2,5-dihydro-1H-imidazole-5-carboxylate (R06601, EC 3.5.2.17). Catalysed by 5-hydroxyisourate hydrolase: Ach5_21990.
(S)-Allantoin <=> Allantoate. (S)-Allantoin + H2O <=> Allantoate (R02425, EC 3.5.2.5). Catalysed by allantoinase: allB (Ach5_49930); allantoinase: Ach5_22040.
Urea <=> HCO3- + Ammonia. Urea + 2 H2O <=> HCO3- + 2 Ammonia (R13420, EC 3.5.1.5). Catalysed by urease subunit alpha: ureC (Ach5_22680); urease subunit beta: ureB (Ach5_22720); urease subunit gamma: ureA (Ach5_22740).
Ammonia <=> L-Glutamine. ATP + L-Glutamate + Ammonia <=> ADP + Orthophosphate + L-Glutamine (R00253, EC 6.3.1.2). Catalysed by glutamine synthetase: glnA (Ach5_01770), glnA (Ach5_05270), glnA (Ach5_16970), glnA (Ach5_20250), glnA (Ach5_22830), glnA (Ach5_36150).
(S)-Ureidoglycine <=> (S)-Ureidoglycolate. (S)-Ureidoglycine + H2O <=> (S)-Ureidoglycolate + Ammonia (R05554, EC 3.5.3.26). Catalysed by (S)-ureidoglycine aminohydrolase: Ach5_30540.
(S)-Allantoin <=> (R)(-)-Allantoin (R03925, EC 5.1.99.3). Catalysed by allantoin racemase: Ach5_29180, huy (Ach5_44270).
3'-Phosphoadenylyl sulfate <=> Adenylyl sulfate. 3'-Phosphoadenylyl sulfate + H2O <=> Adenylyl sulfate + Orthophosphate (R00508, EC 3.1.3.7). Catalysed by 3'(2'), 5'-bisphosphate nucleotidase: pssB (Ach5_22950).
O-Succinyl-L-homoserine + Hydrogen sulfide <=> L-Homocysteine + Succinate (R01288, EC 2.5.1.-). Catalysed by O-succinylhomoserine sulfhydrylase: metZ (Ach5_04020).
3-Oxoadipate <=> 2-Maleylacetate. 3-Oxoadipate + NAD+ <=> 2-Maleylacetate + NADH + H+ (R02988, EC 1.3.1.32). Catalysed by maleylacetate reductase: Ach5_23970.
3-Oxoadipate <=> 2-Maleylacetate. 3-Oxoadipate + NADP+ <=> 2-Maleylacetate + NADPH + H+ (R02989, EC 1.3.1.32). Catalysed by maleylacetate reductase: Ach5_23970.
3-Oxoadipate <=> 3-Oxoadipyl-CoA. Succinyl-CoA + 3-Oxoadipate <=> Succinate + 3-Oxoadipyl-CoA (R02990, EC 2.8.3.6). Catalysed by 3-oxoadipate CoA-transferase, alpha subunit: pcaI (Ach5_42440); 3-oxoadipate CoA-transferase, beta subunit: pcaJ (Ach5_42450).
Thiosulfate <=> Sulfite. Thiosulfate + Cyanide ion <=> Sulfite + Thiocyanate (R01931, EC 2.8.1.1). Catalysed by thiosulfate/3-mercaptopyruvate sulfurtransferase: Ach5_11180.
Parapyruvate <=> Pyruvate. Parapyruvate <=> 2 Pyruvate (R00008, EC 4.1.3.17). Catalysed by 4-hydroxy-4-methyl-2-oxoglutarate aldolase: Ach5_28710, menG (Ach5_37280), Ach5_45480.
D-Glucose 1-phosphate <=> UDP-glucose. UTP + D-Glucose 1-phosphate <=> Diphosphate + UDP-glucose (R00289, EC 2.7.7.9). Catalysed by UTP--glucose-1-phosphate uridylyltransferase: galU (Ach5_35690), exoN (Ach5_38300).
UDP-glucose <=> UDP-glucuronate. UDP-glucose + H2O + 2 NAD+ <=> UDP-glucuronate + 2 NADH + 2 H+ (R00286, EC 1.1.1.22). Catalysed by UDPglucose 6-dehydrogenase: ugdH (Ach5_39220).
4-Carboxy-4-hydroxy-2-oxoadipate <=> Pyruvate + Oxaloacetate. 4-Carboxy-4-hydroxy-2-oxoadipate <=> Oxaloacetate + Pyruvate (R00350, EC 4.1.3.17). Catalysed by 4-hydroxy-4-methyl-2-oxoglutarate aldolase: Ach5_28710, menG, Ach5_45480.
O-Phospho-L-serine <=> L-Serine. O-Phospho-L-serine + H2O <=> L-Serine + Orthophosphate (R00582, EC 3.1.3.3). Catalysed by phosphoserine phosphatase: serB (Ach5_19270).
Ethanol <=> Acetaldehyde. Ethanol + NADP+ <=> Acetaldehyde + NADPH + H+ (R00746, EC 1.1.1.2). Catalysed by alcohol dehydrogenase (NADP+): Ach5_14990, Ach5_19070.
Ethanol <=> Acetaldehyde. Ethanol + NAD+ <=> Acetaldehyde + NADH + H+ (R00754, EC 1.1.1.1). Catalysed by alcohol dehydrogenase: adh (Ach5_20330); S-(hydroxymethyl)glutathione dehydrogenase / alcohol dehydrogenase: adhC; alcohol dehydrogenase, propanol-preferring: adh (Ach5_20330), adhP (Ach5_05470).
D-Fructose 1-phosphate <=> Glycerone phosphate. D-Fructose 1-phosphate <=> Glycerone phosphate + D-Glyceraldehyde (R02568, EC 4.1.2.13). Catalysed by fructose-bisphosphate aldolase, class I: Ach5_35300.
alpha-D-Glucose <=> beta-D-Glucose (R01602, EC 5.1.3.3). Catalysed by aldose 1-epimerase: Ach5_26040, Ach5_38620, Ach5_48050.
D-Glucono-1,5-lactone <=> D-Gluconic acid. D-Glucono-1,5-lactone + H2O <=> D-Gluconic acid (R01519, EC 3.1.1.17). Catalysed by gluconolactonase: Ach5_38100.
beta-D-Glucose <=> beta-D-Glucose 6-phosphate. ATP + beta-D-Glucose <=> ADP + beta-D-Glucose 6-phosphate (R01600, EC 2.7.1.2). Catalysed by glucokinase: glk (Ach5_01690).
beta-D-Glucose <=> beta-D-Glucose 6-phosphate. Polyphosphate + beta-D-Glucose <=> Polyphosphate + beta-D-Glucose 6-phosphate (R02187, EC 2.7.1.63). Catalysed by polyphosphate glucokinase: Ach5_28580.
alpha-D-Glucose <=> alpha-D-Glucose 6-phosphate. ATP + alpha-D-Glucose <=> ADP + alpha-D-Glucose 6-phosphate (R01786, EC 2.7.1.2). Catalysed by glucokinase: glk.
alpha-D-Glucose <=> alpha-D-Glucose 6-phosphate. Polyphosphate + alpha-D-Glucose <=> Polyphosphate + alpha-D-Glucose 6-phosphate (R02189, EC 2.7.1.63). Catalysed by polyphosphate glucokinase: Ach5_28580.
D-Glucose 1-phosphate <=> alpha-D-Glucose 6-phosphate (R00959, EC 5.4.2.2). Catalysed by phosphoglucomutase: exoC (Ach5_38540).
Butanoyl-CoA <=> Crotonoyl-CoA. Butanoyl-CoA + FAD <=> FADH2 + Crotonoyl-CoA (R01175, EC 1.3.8.1). Catalysed by butyryl-CoA dehydrogenase: mmgC (Ach5_33330).
myo-Inositol <=> 2,4,6/3,5-Pentahydroxycyclohexanone. myo-Inositol + NAD+ <=> 2,4,6/3,5-Pentahydroxycyclohexanone + NADH + H+ (R01183, EC 1.1.1.18). Catalysed by myo-inositol 2-dehydrogenase / D-chiro-inositol 1-dehydrogenase: idhA (Ach5_37920), iolG (Ach5_42500), iolG (Ach5_50230).
2,4,6/3,5-Pentahydroxycyclohexanone <=> 3D-3,5/4-Trihydroxycyclohexane-1,2-dione. 2,4,6/3,5-Pentahydroxycyclohexanone <=> 3D-3,5/4-Trihydroxycyclohexane-1,2-dione + H2O (R02782, EC 4.2.1.44). Catalysed by inosose dehydratase: iolE (Ach5_42090).
3D-3,5/4-Trihydroxycyclohexane-1,2-dione <=> 5-Deoxy-D-glucuronate. 3D-3,5/4-Trihydroxycyclohexane-1,2-dione + H2O <=> 5-Deoxy-D-glucuronate (R08603, EC 3.7.1.22). Catalysed by 3D-(3,5/4)-trihydroxycyclohexane-1,2-dione acylhydrolase (decyclizing): iolD (Ach5_42100), iolD (Ach5_50260).
5-Deoxy-D-glucuronate <=> 2-Deoxy-5-keto-D-gluconic acid (R08503, EC 5.3.1.30). Catalysed by 5-deoxy-glucuronate isomerase: iolB (Ach5_42080), iolB (Ach5_50270).
2-Deoxy-5-keto-D-gluconic acid <=> 2-Deoxy-5-keto-D-gluconic acid 6-phosphate. 2-Deoxy-5-keto-D-gluconic acid + ATP <=> 2-Deoxy-5-keto-D-gluconic acid 6-phosphate + ADP (R05661, EC 2.7.1.92). Catalysed by 5-dehydro-2-deoxygluconokinase: iolC (Ach5_42110), iolC (Ach5_50250).
Pyridoxamine <=> Pyridoxal. Pyridoxamine + H2O + Oxygen <=> Pyridoxal + Ammonia + Hydrogen peroxide (R01710, EC 1.4.3.5). Catalysed by pyridoxamine 5'-phosphate oxidase: pdxH (Ach5_06790).
Pyridoxine <=> Pyridoxal. Pyridoxine + Oxygen <=> Pyridoxal + Hydrogen peroxide (R01711, EC 1.4.3.5). Catalysed by pyridoxamine 5'-phosphate oxidase: pdxH.
L-Homoserine <=> O-Phospho-L-homoserine. ATP + L-Homoserine <=> ADP + O-Phospho-L-homoserine (R01771, EC 2.7.1.39). Catalysed by homoserine kinase type II: thrB (Ach5_06970).
O-Phospho-L-homoserine <=> L-Threonine. O-Phospho-L-homoserine + H2O <=> L-Threonine + Orthophosphate (R01466, EC 4.2.3.1). Catalysed by threonine synthase: thrC (Ach5_07090).
L-Threonine <=> Glycine. L-Threonine <=> Glycine + Acetaldehyde (R00751, EC 4.1.2.48). Catalysed by threonine aldolase: ald (Ach5_35760).
L-Homoserine <=> L-Aspartate 4-semialdehyde. L-Homoserine + NAD+ <=> L-Aspartate 4-semialdehyde + NADH + H+ (R01773, EC 1.1.1.3). Catalysed by homoserine dehydrogenase: hom (Ach5_15220).
L-Homoserine <=> L-Aspartate 4-semialdehyde. L-Homoserine + NADP+ <=> L-Aspartate 4-semialdehyde + NADPH + H+ (R01775, EC 1.1.1.3). Catalysed by homoserine dehydrogenase: hom.
L-Homoserine <=> O-Succinyl-L-homoserine. Succinyl-CoA + L-Homoserine <=> CoA + O-Succinyl-L-homoserine (R01777, EC 2.3.1.46). Catalysed by homoserine O-succinyltransferase/O-acetyltransferase: metA (Ach5_26030).
L-Rhamnose <=> L-Rhamnulose (R02437, EC 5.3.1.14). Catalysed by L-rhamnose isomerase / sugar isomerase: rhaA (Ach5_33430).
D-Mannonate <=> D-Fructuronate. D-Mannonate + NAD+ <=> D-Fructuronate + NADH + H+ (R02454, EC 1.1.1.57). Catalysed by fructuronate reductase: uxuB (Ach5_40490).
epsilon-Caprolactone <=> 6-Hydroxyhexanoic acid. epsilon-Caprolactone + H2O <=> 6-Hydroxyhexanoic acid (R03751, EC 3.1.1.17). Catalysed by gluconolactonase: Ach5_38100.
N-Succinyl-LL-2,6-diaminoheptanedioate <=> LL-2,6-Diaminoheptanedioate. N-Succinyl-LL-2,6-diaminoheptanedioate + H2O <=> Succinate + LL-2,6-Diaminoheptanedioate (R02734, EC 3.5.1.18). Catalysed by succinyl-diaminopimelate desuccinylase: dapE (Ach5_03450).
LL-2,6-Diaminoheptanedioate <=> meso-2,6-Diaminoheptanedioate (R02735, EC 5.1.1.7). Catalysed by diaminopimelate epimerase: dapF (Ach5_25820).
meso-2,6-Diaminoheptanedioate <=> L-Lysine. meso-2,6-Diaminoheptanedioate <=> L-Lysine + CO2 (R00451, EC 4.1.1.20). Catalysed by diaminopimelate decarboxylase: lysA (Ach5_16040), lysA (Ach5_34480).
2-Carboxy-2,5-dihydro-5-oxofuran-2-acetate <=> 3-Carboxy-cis,cis-muconate (R03307, EC 5.5.1.2). Catalysed by 3-carboxy-cis,cis-muconate cycloisomerase: pcaB (Ach5_42350).
2-Carboxy-2,5-dihydro-5-oxofuran-2-acetate <=> 2-Oxo-2,3-dihydrofuran-5-acetate. 2-Carboxy-2,5-dihydro-5-oxofuran-2-acetate <=> 2-Oxo-2,3-dihydrofuran-5-acetate + CO2 (R03470, EC 4.1.1.44). Catalysed by 4-carboxymuconolactone decarboxylase: pcaC (Ach5_42380).
3-Hydroxy-3-(4-methylpent-3-en-1-yl)glutaryl-CoA <=> 7-Methyl-3-oxo-6-octenoyl-CoA. 3-Hydroxy-3-(4-methylpent-3-en-1-yl)glutaryl-CoA <=> 7-Methyl-3-oxo-6-octenoyl-CoA + Acetate (R08090, EC 4.1.3.4). Catalysed by hydroxymethylglutaryl-CoA lyase: hmgL (Ach5_33390).
(2E)-5-Methylhexa-2,4-dienoyl-CoA <=> 3-Hydroxy-5-methylhex-4-enoyl-CoA. (2E)-5-Methylhexa-2,4-dienoyl-CoA + H2O <=> 3-Hydroxy-5-methylhex-4-enoyl-CoA (R08093, EC 4.2.1.17). Catalysed by enoyl-CoA hydratase: fadB; 3-hydroxyacyl-CoA dehydrogenase / enoyl-CoA hydratase / 3-hydroxybutyryl-CoA epimerase: fadB.
3-Hydroxy-5-methylhex-4-enoyl-CoA <=> 5-Methyl-3-oxo-4-hexenoyl-CoA. 3-Hydroxy-5-methylhex-4-enoyl-CoA + NAD+ <=> 5-Methyl-3-oxo-4-hexenoyl-CoA + NADH + H+ (R08094, EC 1.1.1.35). Catalysed by 3-hydroxyacyl-CoA dehydrogenase / enoyl-CoA hydratase / 3-hydroxybutyryl-CoA epimerase: fadB.
2-Chloromaleylacetate <=> 2-Maleylacetate. 2-Chloromaleylacetate + NADH <=> 2-Maleylacetate + NAD+ + Cl- (R05355, EC 1.3.1.32). Catalysed by maleylacetate reductase: Ach5_23970.
O-Phospho-L-serine <=> 3-Phosphonooxypyruvate. O-Phospho-L-serine + 2-Oxoglutarate <=> 3-Phosphonooxypyruvate + L-Glutamate (R04173, EC 2.6.1.52). Catalysed by phosphoserine aminotransferase: serC (Ach5_34960).
2,3,4,5-Tetrahydrodipicolinate <=> (2S,4S)-4-Hydroxy-2,3,4,5-tetrahydrodipicolinate. 2,3,4,5-Tetrahydrodipicolinate + NAD+ + H2O <=> (2S,4S)-4-Hydroxy-2,3,4,5-tetrahydrodipicolinate + NADH + H+ (R04198, EC 1.17.1.8). Catalysed by 4-hydroxy-tetrahydrodipicolinate reductase: dapB (Ach5_01680).
2,3,4,5-Tetrahydrodipicolinate <=> (2S,4S)-4-Hydroxy-2,3,4,5-tetrahydrodipicolinate. 2,3,4,5-Tetrahydrodipicolinate + NADP+ + H2O <=> (2S,4S)-4-Hydroxy-2,3,4,5-tetrahydrodipicolinate + NADPH + H+ (R04199, EC 1.17.1.8). Catalysed by 4-hydroxy-tetrahydrodipicolinate reductase: dapB.
Protoanemonin <=> cis-Acetylacrylate. Protoanemonin + H2O <=> cis-Acetylacrylate (R05510, EC 3.1.1.45). Catalysed by carboxymethylenebutenolidase: dlhH (Ach5_05480).
2-Bromomaleylacetate <=> 2-Maleylacetate. 2-Bromomaleylacetate + NADH + H+ <=> 2-Maleylacetate + NAD+ + Bromide (R07781, EC 1.3.1.32). Catalysed by maleylacetate reductase: Ach5_23970.
2,3,4,5-Tetrahydrodipicolinate <=> N-Succinyl-2-L-amino-6-oxoheptanedioate. Succinyl-CoA + 2,3,4,5-Tetrahydrodipicolinate + H2O <=> CoA + N-Succinyl-2-L-amino-6-oxoheptanedioate (R04365, EC 2.3.1.117). Catalysed by 2,3,4,5-tetrahydropyridine-2,6-dicarboxylate N-succinyltransferase: dapD (Ach5_03460).
N-Succinyl-LL-2,6-diaminoheptanedioate <=> N-Succinyl-2-L-amino-6-oxoheptanedioate. N-Succinyl-LL-2,6-diaminoheptanedioate + 2-Oxoglutarate <=> N-Succinyl-2-L-amino-6-oxoheptanedioate + L-Glutamate (R04475, EC 2.6.1.17). Catalysed by acetylornithine/N-succinyldiaminopimelate aminotransferase: argD (Ach5_03980).
cis-4-Carboxymethylenebut-2-en-4-olide <=> 2-Maleylacetate. cis-4-Carboxymethylenebut-2-en-4-olide + H2O <=> 2-Maleylacetate (R03893, EC 3.1.1.45). Catalysed by carboxymethylenebutenolidase: dlhH.
3-Sulfocatechol <=> 2-Hydroxymuconate. 3-Sulfocatechol + Oxygen + H2O <=> 2-Hydroxymuconate + Sulfite (R07795, EC 1.13.11.2). Catalysed by catechol 2,3-dioxygenase: Ach5_07210, Ach5_08210.
Chloroacetaldehyde <=> Chloroacetic acid. Chloroacetaldehyde + NAD+ + H2O <=> Chloroacetic acid + NADH + H+ (R05286, EC 1.2.1.3). Catalysed by aldehyde dehydrogenase (NAD+): Ach5_32630, Ach5_47420, Ach5_48430, Ach5_49760, Ach5_50690.
Chloroacetic acid <=> Glycolate. Chloroacetic acid + H2O <=> Glycolate + Hydrochloric acid (R05287, EC 3.8.1.2). Catalysed by 2-haloacid dehalogenase: Ach5_07160, hadL (Ach5_32670), Ach5_46750.
trans-3-Chloro-2-propene-1-ol <=> trans-3-Chloroallyl aldehyde. trans-3-Chloro-2-propene-1-ol + NAD+ <=> trans-3-Chloroallyl aldehyde + NADH + H+ (R05233, EC 1.1.1.1). Catalysed by alcohol dehydrogenase: adh; S-(hydroxymethyl)glutathione dehydrogenase / alcohol dehydrogenase: adhC; alcohol dehydrogenase, propanol-preferring: adh, adhP.
trans-3-Chloroallyl aldehyde <=> trans-3-Chloroacrylic acid. trans-3-Chloroallyl aldehyde + H2O <=> trans-3-Chloroacrylic acid + 2 H+ (R05237, EC 1.2.1.3). Catalysed by aldehyde dehydrogenase (NAD+): Ach5_32630, Ach5_47420, Ach5_48430, Ach5_49760, Ach5_50690.
cis-3-Chloro-2-propene-1-ol <=> cis-3-Chloroallyl aldehyde. cis-3-Chloro-2-propene-1-ol + NAD+ <=> cis-3-Chloroallyl aldehyde + NADH + H+ (R05234, EC 1.1.1.1). Catalysed by alcohol dehydrogenase: adh; S-(hydroxymethyl)glutathione dehydrogenase / alcohol dehydrogenase: adhC; alcohol dehydrogenase, propanol-preferring: adh, adhP.
cis-3-Chloroallyl aldehyde <=> cis-3-Chloroacrylic acid. cis-3-Chloroallyl aldehyde + H2O <=> cis-3-Chloroacrylic acid + 2 H+ (R05238, EC 1.2.1.3). Catalysed by aldehyde dehydrogenase (NAD+): Ach5_32630, Ach5_47420, Ach5_48430, Ach5_49760, Ach5_50690.
3-Vinylcatechol <=> 2-Hydroxy-6-oxoocta-2,4,7-trienoate. 3-Vinylcatechol + Oxygen <=> 2-Hydroxy-6-oxoocta-2,4,7-trienoate (R05404, EC 1.13.11.2). Catalysed by catechol 2,3-dioxygenase: Ach5_07210, Ach5_08210.
Phenylpropanoate <=> cis-3-(Carboxy-ethyl)-3,5-cyclo-hexadiene-1,2-diol. Phenylpropanoate + Oxygen + NADH + H+ <=> cis-3-(Carboxy-ethyl)-3,5-cyclo-hexadiene-1,2-diol + NAD+ (R06782, EC 1.14.12.19). Catalysed by 3-phenylpropionate/trans-cinnamate dioxygenase ferredoxin reductase component: Ach5_09360.
4-Chlorocatechol <=> 3-Chloro-cis,cis-muconate. 4-Chlorocatechol + Oxygen <=> 3-Chloro-cis,cis-muconate (R04258, EC 1.13.11.1). Catalysed by catechol 1,2-dioxygenase: catA.
4-Chlorocatechol <=> 5-Chloro-2-hydroxymuconic semialdehyde. 4-Chlorocatechol + Oxygen <=> 5-Chloro-2-hydroxymuconic semialdehyde (R05406, EC 1.13.11.2). Catalysed by catechol 2,3-dioxygenase: Ach5_07210, Ach5_08210.
cis-2-Chloro-4-carboxymethylenebut-2-en-1,4-olide <=> 2-Chloromaleylacetate. cis-2-Chloro-4-carboxymethylenebut-2-en-1,4-olide + H2O <=> 2-Chloromaleylacetate (R05511, EC 3.1.1.45). Catalysed by carboxymethylenebutenolidase: dlhH.
trans-4-Carboxymethylenebut-2-en-4-olide <=> 2-Maleylacetate. trans-4-Carboxymethylenebut-2-en-4-olide + H2O <=> 2-Maleylacetate (R06838, EC 3.1.1.45). Catalysed by carboxymethylenebutenolidase: dlhH.
D-Mannonate <=> 2-Dehydro-3-deoxy-D-gluconate. D-Mannonate <=> 2-Dehydro-3-deoxy-D-gluconate + H2O (R05606, EC 4.2.1.8). Catalysed by mannonate dehydratase: uxuA (Ach5_31020), uxuA (Ach5_40500), uxuA (Ach5_43350).
N-Cyclohexylformamide <=> Cyclohexyl isocyanide. N-Cyclohexylformamide <=> Cyclohexyl isocyanide + H2O (R05771, EC 4.2.1.103). Catalysed by cyclohexyl-isocyanide hydratase: Ach5_50350.
Limonene-1,2-epoxide <=> Limonene-1,2-diol. Limonene-1,2-epoxide + H2O <=> Limonene-1,2-diol (R05784, EC 3.3.2.8). Catalysed by limonene-1,2-epoxide hydrolase: Ach5_50480.
2,5-Dichloro-carboxymethylenebut-2-en-4-olide <=> 2,5-Dichloro-4-oxohex-2-enedioate. 2,5-Dichloro-carboxymethylenebut-2-en-4-olide + H2O <=> 2,5-Dichloro-4-oxohex-2-enedioate (R06835, EC 3.1.1.45). Catalysed by carboxymethylenebutenolidase: dlhH.
2,5-Dichloro-4-oxohex-2-enedioate <=> 2-Chloro-3-oxoadipate. 2,5-Dichloro-4-oxohex-2-enedioate + 2 NADH + 2 H+ <=> 2-Chloro-3-oxoadipate + Hydrochloric acid + 2 NAD+ (R06848, EC 1.3.1.32). Catalysed by maleylacetate reductase: Ach5_23970.
1-Hydroxymethylnaphthalene <=> 1-Naphthaldehyde. 1-Hydroxymethylnaphthalene + NAD+ <=> 1-Naphthaldehyde + NADH + H+ (R06917, EC 1.1.1.1). Catalysed by alcohol dehydrogenase: adh; S-(hydroxymethyl)glutathione dehydrogenase / alcohol dehydrogenase: adhC; alcohol dehydrogenase, propanol-preferring: adh, adhP.
(2-Naphthyl)methanol <=> 2-Naphthaldehyde. (2-Naphthyl)methanol + NAD+ <=> 2-Naphthaldehyde + NADH + H+ (R06927, EC 1.1.1.1). Catalysed by alcohol dehydrogenase: adh; S-(hydroxymethyl)glutathione dehydrogenase / alcohol dehydrogenase: adhC; alcohol dehydrogenase, propanol-preferring: adh, adhP.
Phenylacetonitrile <=> Phenylacetic acid. Phenylacetonitrile + 2 H2O <=> Phenylacetic acid + Ammonia (R07855, EC 3.5.5.1). Catalysed by nitrilase: Ach5_46330.
Benzonitrile <=> Benzoate. Benzonitrile + 2 H2O <=> Benzoate + Ammonia (R05591, EC 3.5.5.1). Catalysed by nitrilase: Ach5_46330.
Trinitrotoluene <=> 4-Hydroxylamino-2,6-dinitrotoluene. Trinitrotoluene + 2 NADPH + 2 H+ <=> 4-Hydroxylamino-2,6-dinitrotoluene + 2 NADP+ + H2O (R08014, EC 1.-.-.-). Catalysed by N-ethylmaleimide reductase: Ach5_20690, nemA (Ach5_39600), Ach5_48410.
Trinitrotoluene <=> 4-Hydroxylamino-2,6-dinitrotoluene. Trinitrotoluene + 2 NADH + 2 H+ <=> 4-Hydroxylamino-2,6-dinitrotoluene + 2 NAD+ + H2O (R08017, EC 1.-.-.-). Catalysed by N-ethylmaleimide reductase: Ach5_20690, nemA, Ach5_48410.
Trinitrotoluene <=> 2-Hydroxylamino-4,6-dinitrotoluene. Trinitrotoluene + 2 NADH + 2 H+ <=> 2-Hydroxylamino-4,6-dinitrotoluene + 2 NAD+ + H2O (R08042, EC 1.-.-.-). Catalysed by N-ethylmaleimide reductase: Ach5_20690, nemA, Ach5_48410.
3-Fluorocatechol <=> 2-Fluoro-cis,cis-muconate. 3-Fluorocatechol + Oxygen <=> 2-Fluoro-cis,cis-muconate (R08114, EC 1.13.11.1). Catalysed by catechol 1,2-dioxygenase: catA.
5-Fluoromuconolactone <=> 2-Maleylacetate. 5-Fluoromuconolactone + H2O <=> 2-Maleylacetate + Hydrofluoric acid (R08120, EC 3.1.1.45). Catalysed by carboxymethylenebutenolidase: dlhH.
4-Fluorocatechol <=> 3-Fluoro-cis,cis-muconate. 4-Fluorocatechol + Oxygen <=> 3-Fluoro-cis,cis-muconate (R08115, EC 1.13.11.1). Catalysed by catechol 1,2-dioxygenase: catA.
4-Fluoromuconolactone <=> 2-Maleylacetate. 4-Fluoromuconolactone + H2O <=> 2-Maleylacetate + Hydrofluoric acid (R08121, EC 3.1.1.45). Catalysed by carboxymethylenebutenolidase: dlhH.
L-Fucose <=> L-Fucono-1,5-lactone. L-Fucose + NAD+ <=> L-Fucono-1,5-lactone + NADH + H+ (R08926, EC 1.1.1.122). Catalysed by D-threo-aldose 1-dehydrogenase: Ach5_27000, Ach5_40510.
L-Fucono-1,5-lactone <=> L-Fuconate. L-Fucono-1,5-lactone + H2O <=> L-Fuconate (R10689, EC 3.1.1.120). Catalysed by L-fucono-1,5-lactonase: Ach5_26990.
L-Fuconate <=> 2-Dehydro-3-deoxy-L-fuconate. L-Fuconate <=> 2-Dehydro-3-deoxy-L-fuconate + H2O (R03688, EC 4.2.1.68). Catalysed by L-fuconate dehydratase: Ach5_26950.
2-Dehydro-3-deoxy-L-fuconate <=> 2,4-Diketo-3-deoxy-L-fuconate. 2-Dehydro-3-deoxy-L-fuconate + NAD+ <=> 2,4-Diketo-3-deoxy-L-fuconate + NADH + H+ (R10690, EC 1.1.1.434). Catalysed by 2-dehydro-3-deoxy-L-fuconate 4-dehydrogenase: Ach5_41640.
Tetrachlorocatechol <=> Tetrachloro-cis,cis-muconate. Tetrachlorocatechol + Oxygen <=> Tetrachloro-cis,cis-muconate (R09134, EC 1.13.11.1). Catalysed by catechol 1,2-dioxygenase: catA.
2,3,5-Trichlorodienelactone <=> 2,3,5-Trichloromaleylacetate. 2,3,5-Trichlorodienelactone + H2O <=> 2,3,5-Trichloromaleylacetate (R09136, EC 3.1.1.45). Catalysed by carboxymethylenebutenolidase: dlhH.
2,3,5-Trichloromaleylacetate <=> 2,4-Dichloro-3-oxoadipate. 2,3,5-Trichloromaleylacetate + 2 NADH + 2 H+ <=> 2,4-Dichloro-3-oxoadipate + 2 NAD+ + Hydrochloric acid (R09137, EC 1.3.1.32). Catalysed by maleylacetate reductase: Ach5_23970.
2,3,5-Trichloromaleylacetate <=> 2,4-Dichloro-3-oxoadipate. 2,3,5-Trichloromaleylacetate + 2 NADPH + 2 H+ <=> 2,4-Dichloro-3-oxoadipate + 2 NADP+ + Hydrochloric acid (R09138, EC 1.3.1.32). Catalysed by maleylacetate reductase: Ach5_23970.
3-Chloro-2-methyldienelactone <=> 3-Chloro-2-methylmaleylacetate. 3-Chloro-2-methyldienelactone + H2O <=> 3-Chloro-2-methylmaleylacetate (R09220, EC 3.1.1.45). Catalysed by carboxymethylenebutenolidase: dlhH.
2-Chloro-5-methyl-cis-dienelactone <=> 2-Chloro-5-methylmaleylacetate. 2-Chloro-5-methyl-cis-dienelactone + H2O <=> 2-Chloro-5-methylmaleylacetate (R09222, EC 3.1.1.45). Catalysed by carboxymethylenebutenolidase: dlhH.
2-Chloro-5-methylmaleylacetate <=> 5-Methylmaleylacetate. 2-Chloro-5-methylmaleylacetate + NADH + H+ <=> 5-Methylmaleylacetate + NAD+ + Hydrochloric acid (R09223, EC 1.3.1.32). Catalysed by maleylacetate reductase: Ach5_23970.
5-Methylmaleylacetate <=> 2-Methyl-3-oxoadipate. 5-Methylmaleylacetate + NADH + H+ <=> 2-Methyl-3-oxoadipate + NAD+ (R09224, EC 1.3.1.32). Catalysed by maleylacetate reductase: Ach5_23970.
(4S)-Limonene-1,2-epoxide <=> (1R,2R,4S)-Limonene-1,2-diol. (4S)-Limonene-1,2-epoxide + H2O <=> (1R,2R,4S)-Limonene-1,2-diol (R09387, EC 3.3.2.8). Catalysed by limonene-1,2-epoxide hydrolase: Ach5_50480.
1D-chiro-Inositol <=> 1-Keto-D-chiro-inositol. 1D-chiro-Inositol + NAD+ <=> 1-Keto-D-chiro-inositol + NADH + H+ (R09951, EC 1.1.1.369). Catalysed by myo-inositol 2-dehydrogenase / D-chiro-inositol 1-dehydrogenase: idhA, iolG.
1-Keto-D-chiro-inositol <=> 2,4,6/3,5-Pentahydroxycyclohexanone (R09952, EC 5.3.99.11). Catalysed by 2-keto-myo-inositol isomerase: iolI (Ach5_42510).
Methanesulfonic acid <=> Sulfite. Methanesulfonic acid + Reduced FMN + Oxygen <=> FMN + Sulfite + H2O + Formaldehyde (R10206, EC 1.14.14.34, 1.14.14.5). Catalysed by FMN reductase: Ach5_50980; alkanesulfonate monooxygenase: ssuD (Ach5_31070), ssuD (Ach5_32870), ssuD (Ach5_32900), Ach5_37600.
Furfural <=> 2-Furoate. Furfural + H2O + Oxygen <=> 2-Furoate + Hydrogen peroxide (R10212). Catalysed by 5-(hydroxymethyl)furfural/furfural oxidase: Ach5_47410.
5-Hydroxymethyl-2-furaldehyde <=> 2,5-Furandicarboxylate. 5-Hydroxymethyl-2-furaldehyde + 3 Oxygen + 2 H2O <=> 2,5-Furandicarboxylate + 3 Hydrogen peroxide (R10858, EC 1.1.3.47). Catalysed by 5-(hydroxymethyl)furfural/furfural oxidase: Ach5_47410.
2,6-Dihydroxybenzoate <=> Resorcinol. 2,6-Dihydroxybenzoate <=> Resorcinol + CO2 (R11353, EC 4.1.1.103). Catalysed by gamma-resorcylate decarboxylase: Ach5_23980.
Resorcinol <=> Benzene-1,2,4-triol. Resorcinol + FADH2 + Oxygen <=> Benzene-1,2,4-triol + FAD + H2O (R11348, EC 1.14.14.27). Catalysed by resorcinol 4-hydroxylase (FADH2): Ach5_23990; resorcinol 4-hydroxylase (FADH2) reductase component: actI (Ach5_24000).

## Other genes on the map
kduI (Ach5_29970): 5-keto-4-deoxyuronate isomerase [K01815; EC 5.3.1.17]
fucU (Ach5_19020): L-fucose mutarotase [K02431; EC 5.1.3.29]
fdx (Ach5_12480): ferrodoxin [K04755]
Ach5_50970: monooxygenase [K17228; EC 1.14.14.35]
kdgF (Ach5_30000): pectin degradation protein [K26933; EC 4.2.99.25]

## Modules complete in this genome
Pentose phosphate pathway (Pentose phosphate cycle) (M00004)
Pentose phosphate pathway, oxidative phase, glucose-6P => ribulose-5P (M00006)
Pentose phosphate pathway, non-oxidative phase, fructose-6P => ribose-5P (M00007)
Entner-Doudoroff pathway, glucose-6P => glyceraldehyde-3P + pyruvate (M00008)
Assimilatory nitrate reduction, nitrate => ammonia (M00531)
CAM (Crassulacean acid metabolism), light (M00169)
Ectoine degradation, ectoine => aspartate (M00919)
